A KEGG organism pathway
Organism: Streptomyces chengbuensis (Prokaryotes > Bacteria > Actinomycetota > Streptomyces) (part 2 of 9)
The steps and any description are KEGG's general ones. This genome's genes are matched to them by orthology.

[Reaction sequence 9]
Step 4: 5-(5-Phospho-D-ribosylaminoformimino)-1-(5-phosphoribosyl)-imidazole-4-carboxamide <=> N-(5'-Phospho-D-1'-ribulosylformimino)-5-amino-1-(5''-phospho-D-ribosyl)-4-imidazolecarboxamide (R04640, EC 5.3.1.16). Catalysed by phosphoribosyl isomerase A: priA (QRN89_08465).
Step 5: N-(5'-Phospho-D-1'-ribulosylformimino)-5-amino-1-(5''-phospho-D-ribosyl)-4-imidazolecarboxamide <=> D-erythro-1-(Imidazol-4-yl)glycerol 3-phosphate. N-(5'-Phospho-D-1'-ribulosylformimino)-5-amino-1-(5''-phospho-D-ribosyl)-4-imidazolecarboxamide + L-Glutamine <=> D-erythro-1-(Imidazol-4-yl)glycerol 3-phosphate + 1-(5'-Phosphoribosyl)-5-amino-4-imidazolecarboxamide + L-Glutamate (R04558, EC 4.3.2.10). Catalysed by imidazole glycerol-phosphate synthase subunit HisF: hisF (QRN89_08455); imidazole glycerol-phosphate synthase subunit HisH: hisH (QRN89_08470).
Step 6: D-erythro-1-(Imidazol-4-yl)glycerol 3-phosphate <=> 3-(Imidazol-4-yl)-2-oxopropyl phosphate. D-erythro-1-(Imidazol-4-yl)glycerol 3-phosphate <=> 3-(Imidazol-4-yl)-2-oxopropyl phosphate + H2O (R03457, EC 4.2.1.19). Catalysed by imidazoleglycerol-phosphate dehydratase: hisB (QRN89_08480).
Step 7: 3-(Imidazol-4-yl)-2-oxopropyl phosphate <=> L-Histidinol phosphate. L-Histidinol phosphate + 2-Oxoglutarate <=> 3-(Imidazol-4-yl)-2-oxopropyl phosphate + L-Glutamate (R03243, EC 2.6.1.9). Catalysed by histidinol-phosphate aminotransferase: cobC (QRN89_07580), QRN89_08485, hisC (QRN89_17410).
Step 8: L-Histidinol phosphate <=> L-Histidinol. L-Histidinol phosphate + H2O <=> L-Histidinol + Orthophosphate (R03013, EC 3.1.3.15). Catalysed by histidinol-phosphatase: hisN (QRN89_22970).
Step 9: L-Histidinol <=> L-Histidinal. L-Histidinol + NAD+ <=> L-Histidinal + NADH + H+ (R03012, EC 1.1.1.23). Catalysed by histidinol dehydrogenase: hisD (QRN89_08490).
Step 10: L-Histidinal <=> L-Histidine. L-Histidinal + H2O + NAD+ <=> L-Histidine + NADH + H+ (R01163, EC 1.1.1.23). Catalysed by histidinol dehydrogenase: hisD.

[Reaction sequence 10]
Step 1: L-Aspartate <=> 4-Phospho-L-aspartate. ATP + L-Aspartate <=> ADP + 4-Phospho-L-aspartate (R00480, EC 2.7.2.4). Catalysed by aspartate kinase: QRN89_18955.
Step 2: 4-Phospho-L-aspartate <=> L-Aspartate 4-semialdehyde. L-Aspartate 4-semialdehyde + Orthophosphate + NADP+ <=> 4-Phospho-L-aspartate + NADPH + H+ (R02291, EC 1.2.1.11). Catalysed by aspartate-semialdehyde dehydrogenase: QRN89_11880, QRN89_18960.
Step 3: L-Aspartate 4-semialdehyde <=> (2S,4S)-4-Hydroxy-2,3,4,5-tetrahydrodipicolinate. L-Aspartate 4-semialdehyde + Pyruvate <=> (2S,4S)-4-Hydroxy-2,3,4,5-tetrahydrodipicolinate + H2O (R10147, EC 4.3.3.7). Catalysed by 4-hydroxy-tetrahydrodipicolinate synthase: dapA (QRN89_07720), QRN89_23565, dapA (QRN89_25655).
Step 4: (2S,4S)-4-Hydroxy-2,3,4,5-tetrahydrodipicolinate <=> 2,3,4,5-Tetrahydrodipicolinate. 2,3,4,5-Tetrahydrodipicolinate + NAD+ + H2O <=> (2S,4S)-4-Hydroxy-2,3,4,5-tetrahydrodipicolinate + NADH + H+ (R04198, EC 1.17.1.8). Catalysed by 4-hydroxy-tetrahydrodipicolinate reductase: dapB (QRN89_25630). Alternatively: 2,3,4,5-Tetrahydrodipicolinate + NADP+ + H2O <=> (2S,4S)-4-Hydroxy-2,3,4,5-tetrahydrodipicolinate + NADPH + H+ (R04199, EC 1.17.1.8). Catalysed by 4-hydroxy-tetrahydrodipicolinate reductase: dapB.
Step 5: 2,3,4,5-Tetrahydrodipicolinate <=> N-Succinyl-2-L-amino-6-oxoheptanedioate. Succinyl-CoA + 2,3,4,5-Tetrahydrodipicolinate + H2O <=> CoA + N-Succinyl-2-L-amino-6-oxoheptanedioate (R04365, EC 2.3.1.117). Catalysed by 2,3,4,5-tetrahydropyridine-2,6-dicarboxylate N-succinyltransferase: dapD (QRN89_07730).
Step 6: N-Succinyl-2-L-amino-6-oxoheptanedioate <=> N-Succinyl-LL-2,6-diaminoheptanedioate. N-Succinyl-LL-2,6-diaminoheptanedioate + 2-Oxoglutarate <=> N-Succinyl-2-L-amino-6-oxoheptanedioate + L-Glutamate (R04475, EC 2.6.1.17). Catalysed by acetylornithine/N-succinyldiaminopimelate aminotransferase: QRN89_05965; N-succinyldiaminopimelate aminotransferase: QRN89_18735.
Step 7: N-Succinyl-LL-2,6-diaminoheptanedioate <=> LL-2,6-Diaminoheptanedioate. N-Succinyl-LL-2,6-diaminoheptanedioate + H2O <=> Succinate + LL-2,6-Diaminoheptanedioate (R02734, EC 3.5.1.18). Catalysed by succinyl-diaminopimelate desuccinylase: dapE (QRN89_22600).
Step 8: LL-2,6-Diaminoheptanedioate <=> meso-2,6-Diaminoheptanedioate (R02735, EC 5.1.1.7). Catalysed by diaminopimelate epimerase: dapF (QRN89_25875).
Step 9: meso-2,6-Diaminoheptanedioate <=> L-Lysine. meso-2,6-Diaminoheptanedioate <=> L-Lysine + CO2 (R00451, EC 4.1.1.20). Catalysed by diaminopimelate decarboxylase: QRN89_03375, QRN89_13925, lysA (QRN89_23815), lysA (QRN89_27870).

[Reaction sequence 11]
Step 1: Cob(II)yrinate a,c diamide <=> Adenosyl cobyrinate a,c diamide. 2 ATP + 2 Cob(II)yrinate a,c diamide + [Reduced NADPH---hemoprotein reductase] <=> 2 Triphosphate + 2 Adenosyl cobyrinate a,c diamide + [Oxidized NADPH---hemoprotein reductase] (R12184, EC 2.5.1.17). Catalysed by cob(I)alamin adenosyltransferase: QRN89_23960; cob(I)alamin adenosyltransferase: cobO (QRN89_07555).
Step 2: Adenosyl cobyrinate a,c diamide <=> Adenosyl cobyrinate hexaamide. Adenosyl cobyrinate a,c diamide + 4 L-Glutamine + 4 ATP + 4 H2O <=> Adenosyl cobyrinate hexaamide + 4 L-Glutamate + 4 Orthophosphate + 4 ADP (R05225, EC 6.3.5.10). Catalysed by adenosylcobyric acid synthase: QRN89_07545.
Step 3: Adenosyl cobyrinate hexaamide <=> Adenosyl cobinamide. ATP + Adenosyl cobyrinate hexaamide + (R)-1-Aminopropan-2-ol <=> ADP + Orthophosphate + Adenosyl cobinamide (R07302, EC 6.3.1.10). Catalysed by adenosylcobinamide-phosphate synthase: QRN89_07540.
Step 4: Adenosyl cobinamide <=> Adenosyl cobinamide phosphate. Adenosyl cobinamide + ATP <=> Adenosyl cobinamide phosphate + ADP (R05221, EC 2.7.1.156). Catalysed by adenosylcobinamide kinase / adenosylcobinamide-phosphate guanylyltransferase: QRN89_09090. Alternatively: Adenosyl cobinamide + GTP <=> Adenosyl cobinamide phosphate + GDP (R06558, EC 2.7.1.156). Catalysed by adenosylcobinamide kinase / adenosylcobinamide-phosphate guanylyltransferase: QRN89_09090.
  Alternative to steps 3-4: Adenosyl cobyrinate hexaamide <=> Adenosyl cobinamide phosphate. Adenosyl cobyrinate hexaamide + D-1-Aminopropan-2-ol O-phosphate + ATP <=> Adenosyl cobinamide phosphate + ADP + Orthophosphate (R06529, EC 6.3.1.10). Catalysed by adenosylcobinamide-phosphate synthase: QRN89_07540.
Step 5: Adenosyl cobinamide phosphate <=> Adenosine-GDP-cobinamide. Adenosyl cobinamide phosphate + GTP <=> Adenosine-GDP-cobinamide + Diphosphate (R05222, EC 2.7.7.62). Catalysed by adenosylcobinamide kinase / adenosylcobinamide-phosphate guanylyltransferase: QRN89_09090.
Step 6: New starting compound: Dimethylbenzimidazole <=> N1-(5-Phospho-alpha-D-ribosyl)-5,6-dimethylbenzimidazole. Nicotinate D-ribonucleotide + Dimethylbenzimidazole <=> Nicotinate + N1-(5-Phospho-alpha-D-ribosyl)-5,6-dimethylbenzimidazole + H+ (R04148, EC 2.4.2.21). Catalysed by nicotinate-nucleotide--dimethylbenzimidazole phosphoribosyltransferase: cobT (QRN89_05840), cobT (QRN89_09095).
Step 7: N1-(5-Phospho-alpha-D-ribosyl)-5,6-dimethylbenzimidazole <=> alpha-Ribazole. N1-(5-Phospho-alpha-D-ribosyl)-5,6-dimethylbenzimidazole + H2O <=> alpha-Ribazole + Orthophosphate (R04594, EC 3.1.3.73). Catalysed by ribonuclease H / adenosylcobalamin/alpha-ribazole phosphatase: QRN89_10120.
Step 8: Adenosine-GDP-cobinamide + alpha-Ribazole <=> Cobamide coenzyme. Cobamide coenzyme + GMP <=> Adenosine-GDP-cobinamide + alpha-Ribazole (R05223, EC 2.7.8.26). Catalysed by adenosylcobinamide-GDP ribazoletransferase: QRN89_09115.

[Reaction sequence 12]
Step 1: Oxaloacetate <=> Phosphoenolpyruvate. GTP + Oxaloacetate <=> GDP + Phosphoenolpyruvate + CO2 (R00431, EC 4.1.1.32). Catalysed by phosphoenolpyruvate carboxykinase (GTP): QRN89_21975. Alternatively: ITP + Oxaloacetate <=> IDP + Phosphoenolpyruvate + CO2 (R00726, EC 4.1.1.32). Catalysed by phosphoenolpyruvate carboxykinase (GTP): QRN89_21975.
Step 2: Phosphoenolpyruvate <=> 2-Phospho-D-glycerate. Reaction R00658 (eno), as in step 9 of reaction sequence 7.
Step 3: 2-Phospho-D-glycerate <=> 3-Phospho-D-glycerate. Reaction R01518 (QRN89_16125), as in step 8 of reaction sequence 7.
Step 4: 3-Phospho-D-glycerate <=> 3-Phospho-D-glyceroyl phosphate. Reaction R01512 (QRN89_07875), as in step 7 of reaction sequence 7.
Step 5: 3-Phospho-D-glyceroyl phosphate <=> D-Glyceraldehyde 3-phosphate. Reaction R01061 (gap, QRN89_33345), as in step 6 of reaction sequence 7.
Step 6: D-Glyceraldehyde 3-phosphate <=> Glycerone phosphate. Reaction R01015 (tpiA), as in step 5 of reaction sequence 7.
Step 7: Glycerone phosphate + D-Glyceraldehyde 3-phosphate <=> D-Fructose 1,6-bisphosphate. Reaction R01068 (QRN89_02815, fbaA), as in step 4 of reaction sequence 7.
Step 8: D-Fructose 1,6-bisphosphate <=> D-Fructose 6-phosphate. D-Fructose 1,6-bisphosphate + H2O <=> D-Fructose 6-phosphate + Orthophosphate (R00762, EC 3.1.3.11). Catalysed by fructose-1,6-bisphosphatase II: glpX (QRN89_22320).

[Reaction sequence 13]
Step 1: D-Glyceraldehyde 3-phosphate + Pyruvate <=> 1-Deoxy-D-xylulose 5-phosphate. Pyruvate + D-Glyceraldehyde 3-phosphate <=> 1-Deoxy-D-xylulose 5-phosphate + CO2 (R05636, EC 2.2.1.7). Catalysed by 1-deoxy-D-xylulose-5-phosphate synthase: dxs (QRN89_26765), dxs (QRN89_31190).
Step 2: 1-Deoxy-D-xylulose 5-phosphate <=> 2-C-Methyl-D-erythritol 4-phosphate. 2-C-Methyl-D-erythritol 4-phosphate + NADP+ <=> 1-Deoxy-D-xylulose 5-phosphate + NADPH + H+ (R05688, EC 1.1.1.267). Catalysed by 1-deoxy-D-xylulose-5-phosphate reductoisomerase: dxr (QRN89_25410).
Step 3: 2-C-Methyl-D-erythritol 4-phosphate <=> 4-(Cytidine 5'-diphospho)-2-C-methyl-D-erythritol. 2-C-Methyl-D-erythritol 4-phosphate + CTP <=> 4-(Cytidine 5'-diphospho)-2-C-methyl-D-erythritol + Diphosphate (R05633, EC 2.7.7.60). Catalysed by 2-C-methyl-D-erythritol 4-phosphate cytidylyltransferase: ispD (QRN89_16080).
Step 4: 4-(Cytidine 5'-diphospho)-2-C-methyl-D-erythritol <=> 2-Phospho-4-(cytidine 5'-diphospho)-2-C-methyl-D-erythritol. 4-(Cytidine 5'-diphospho)-2-C-methyl-D-erythritol + ATP <=> 2-Phospho-4-(cytidine 5'-diphospho)-2-C-methyl-D-erythritol + ADP (R05634, EC 2.7.1.148). Catalysed by 4-diphosphocytidyl-2-C-methyl-D-erythritol kinase: QRN89_14315.
Step 5: 2-Phospho-4-(cytidine 5'-diphospho)-2-C-methyl-D-erythritol <=> 2-C-Methyl-D-erythritol 2,4-cyclodiphosphate. 2-Phospho-4-(cytidine 5'-diphospho)-2-C-methyl-D-erythritol <=> 2-C-Methyl-D-erythritol 2,4-cyclodiphosphate + CMP (R05637, EC 4.6.1.12). Catalysed by 2-C-methyl-D-erythritol 2,4-cyclodiphosphate synthase: ispF (QRN89_16075).
Step 6: 2-C-Methyl-D-erythritol 2,4-cyclodiphosphate <=> 1-Hydroxy-2-methyl-2-butenyl 4-diphosphate. 2-C-Methyl-D-erythritol 2,4-cyclodiphosphate + 2 Reduced ferredoxin <=> 1-Hydroxy-2-methyl-2-butenyl 4-diphosphate + H2O + 2 Oxidized ferredoxin (R08689, EC 1.17.7.1). Catalysed by (E)-4-hydroxy-3-methylbut-2-enyl-diphosphate synthase: ispG (QRN89_25420). Alternatively: 1-Hydroxy-2-methyl-2-butenyl 4-diphosphate + H2O + Oxidized flavodoxin <=> 2-C-Methyl-D-erythritol 2,4-cyclodiphosphate + Reduced flavodoxin (R10859, EC 1.17.7.3). Catalysed by (E)-4-hydroxy-3-methylbut-2-enyl-diphosphate synthase: ispG.
Step 7: 1-Hydroxy-2-methyl-2-butenyl 4-diphosphate <=> Isopentenyl diphosphate. 1-Hydroxy-2-methyl-2-butenyl 4-diphosphate + 2 Reduced ferredoxin + 2 H+ <=> Isopentenyl diphosphate + 2 Oxidized ferredoxin + H2O (R05884, EC 1.17.7.4). Catalysed by 4-hydroxy-3-methylbut-2-en-1-yl diphosphate reductase: QRN89_22350.
Step 8: Isopentenyl diphosphate <=> Dimethylallyl diphosphate (R01123, EC 5.3.3.2). Catalysed by isopentenyl-diphosphate Delta-isomerase: idi (QRN89_31100).

[Reaction sequence 14]
Step 1: L-Glutamyl-tRNA(Glu) <=> (S)-4-Amino-5-oxopentanoate. Reaction R04109 (QRN89_19905), as in step 2 of reaction sequence 8.
Step 2: (S)-4-Amino-5-oxopentanoate <=> 5-Aminolevulinate. Reaction R02272 (hemL), as in step 3 of reaction sequence 8.
Step 3: 5-Aminolevulinate <=> Porphobilinogen. Reaction R00036 (hemB), as in step 4 of reaction sequence 8.
Step 4: Porphobilinogen <=> Hydroxymethylbilane. Reaction R00084 (hemC), as in step 5 of reaction sequence 8.
Step 5: Hydroxymethylbilane <=> Uroporphyrinogen III. Reaction R03165 (QRN89_13315, QRN89_19915), as in step 6 of reaction sequence 8.
Step 6: Uroporphyrinogen III <=> Coproporphyrinogen III. Reaction R03197 (hemE), as in step 7 of reaction sequence 8.
Step 7: Coproporphyrinogen III <=> Coproporphyrin III. Coproporphyrinogen III + 3 Oxygen <=> Coproporphyrin III + 3 Hydrogen peroxide (R04178, EC 1.3.3.15). Catalysed by protoporphyrinogen/coproporphyrinogen III oxidase: hemG.
Step 8: Coproporphyrin III <=> Fe-coproporphyrin III. Fe-coproporphyrin III + 2 H+ <=> Coproporphyrin III + Fe2+ (R11329, EC 4.99.1.9). Catalysed by protoporphyrin/coproporphyrin ferrochelatase: QRN89_26165.
Step 9: Fe-coproporphyrin III <=> Heme. Fe-coproporphyrin III + 2 Hydrogen peroxide <=> Heme + 2 CO2 + 4 H2O (R11522, EC 1.3.98.5). Catalysed by hydrogen peroxide-dependent heme synthase: QRN89_26830.

[Reaction sequence 15]
Step 1: ADP <=> dADP. dADP + Thioredoxin disulfide + H2O <=> Thioredoxin + ADP (R02017, EC 1.17.4.1). Catalysed by ribonucleoside-diphosphate reductase alpha chain: QRN89_23055, QRN89_25940; ribonucleoside-diphosphate reductase beta chain: QRN89_23050.
Step 2: dADP <=> dATP. ATP + dADP <=> ADP + dATP (R01137, EC 2.7.4.6). Catalysed by nucleoside-diphosphate kinase: ndk (QRN89_11725).
Step 3: New starting compound: GDP <=> dGDP. dGDP + Thioredoxin disulfide + H2O <=> GDP + Thioredoxin (R02019, EC 1.17.4.1). Catalysed by ribonucleoside-diphosphate reductase alpha chain: QRN89_23055, QRN89_25940; ribonucleoside-diphosphate reductase beta chain: QRN89_23050.
Step 4: dGDP <=> dGTP. ATP + dGDP <=> ADP + dGTP (R01857, EC 2.7.4.6). Catalysed by nucleoside-diphosphate kinase: ndk.
Step 5: New starting compound: CDP <=> dCDP. dCDP + Thioredoxin disulfide + H2O <=> Thioredoxin + CDP (R02024, EC 1.17.4.1). Catalysed by ribonucleoside-diphosphate reductase alpha chain: QRN89_23055, QRN89_25940; ribonucleoside-diphosphate reductase beta chain: QRN89_23050.
Step 6: dCDP <=> dCTP. ATP + dCDP <=> ADP + dCTP (R02326, EC 2.7.4.6). Catalysed by nucleoside-diphosphate kinase: ndk.
Step 7: New starting compound: UDP <=> dUDP. dUDP + Thioredoxin disulfide + H2O <=> Thioredoxin + UDP (R02018, EC 1.17.4.1). Catalysed by ribonucleoside-diphosphate reductase alpha chain: QRN89_23055, QRN89_25940; ribonucleoside-diphosphate reductase beta chain: QRN89_23050.
Step 8: dUDP <=> dUTP. ATP + dUDP <=> ADP + dUTP (R02331, EC 2.7.4.6). Catalysed by nucleoside-diphosphate kinase: ndk.

[Reaction sequence 16]
Step 1: L-Glutamyl-tRNA(Glu) <=> (S)-4-Amino-5-oxopentanoate. Reaction R04109 (QRN89_19905), as in step 2 of reaction sequence 8.
Step 2: (S)-4-Amino-5-oxopentanoate <=> 5-Aminolevulinate. Reaction R02272 (hemL), as in step 3 of reaction sequence 8.
Step 3: 5-Aminolevulinate <=> Porphobilinogen. Reaction R00036 (hemB), as in step 4 of reaction sequence 8.
Step 4: Porphobilinogen <=> Hydroxymethylbilane. Reaction R00084 (hemC), as in step 5 of reaction sequence 8.
Step 5: Hydroxymethylbilane <=> Uroporphyrinogen III. Reaction R03165 (QRN89_13315, QRN89_19915), as in step 6 of reaction sequence 8.
Step 6: Uroporphyrinogen III <=> Precorrin 2. 2 S-Adenosyl-L-methionine + Uroporphyrinogen III <=> 2 S-Adenosyl-L-homocysteine + Precorrin 2 (R03194, EC 2.1.1.107). Catalysed by uroporphyrin-III C-methyltransferase / precorrin-2 dehydrogenase / sirohydrochlorin ferrochelatase: cobA (QRN89_05835); uroporphyrinogen III methyltransferase / synthase: QRN89_19915.
Step 7: Precorrin 2 <=> Sirohydrochlorin. Precorrin 2 + NAD+ <=> Sirohydrochlorin + NADH + H+ (R03947, EC 1.3.1.76). Catalysed by uroporphyrin-III C-methyltransferase / precorrin-2 dehydrogenase / sirohydrochlorin ferrochelatase: cobA.
Step 8: Sirohydrochlorin <=> Siroheme. Siroheme + 2 H+ <=> Fe2+ + Sirohydrochlorin (R02864, EC 4.99.1.4). Catalysed by uroporphyrin-III C-methyltransferase / precorrin-2 dehydrogenase / sirohydrochlorin ferrochelatase: cobA.

[Reaction sequence 17]
Step 1: D-Fructose 6-phosphate <=> D-Glucosamine 6-phosphate. L-Glutamine + D-Fructose 6-phosphate <=> L-Glutamate + D-Glucosamine 6-phosphate (R00768, EC 2.6.1.16). Catalysed by glutamine---fructose-6-phosphate transaminase (isomerizing): glmS (QRN89_12475), glmS (QRN89_20900), QRN89_23100.
Step 2: D-Glucosamine 6-phosphate <=> alpha-D-Glucosamine 1-phosphate. alpha-D-Glucosamine 1-phosphate <=> D-Glucosamine 6-phosphate (R02060, EC 5.4.2.10). Catalysed by phosphoglucosamine mutase: glmM (QRN89_20865).
Step 3: alpha-D-Glucosamine 1-phosphate <=> N-Acetyl-alpha-D-glucosamine 1-phosphate. Acetyl-CoA + alpha-D-Glucosamine 1-phosphate <=> CoA + N-Acetyl-alpha-D-glucosamine 1-phosphate (R05332, EC 2.3.1.157). Catalysed by bifunctional UDP-N-acetylglucosamine pyrophosphorylase / glucosamine-1-phosphate N-acetyltransferase: glmU (QRN89_14215).
Step 4: N-Acetyl-alpha-D-glucosamine 1-phosphate <=> UDP-N-acetyl-alpha-D-glucosamine. UTP + N-Acetyl-alpha-D-glucosamine 1-phosphate <=> Diphosphate + UDP-N-acetyl-alpha-D-glucosamine (R00416, EC 2.7.7.23). Catalysed by bifunctional UDP-N-acetylglucosamine pyrophosphorylase / glucosamine-1-phosphate N-acetyltransferase: glmU.
Step 5: UDP-N-acetyl-alpha-D-glucosamine <=> UDP-N-acetyl-3-(1-carboxyvinyl)-D-glucosamine. Phosphoenolpyruvate + UDP-N-acetyl-alpha-D-glucosamine <=> UDP-N-acetyl-3-(1-carboxyvinyl)-D-glucosamine + Orthophosphate (R00660, EC 2.5.1.7). Catalysed by UDP-N-acetylglucosamine 1-carboxyvinyltransferase: murA (QRN89_13280), QRN89_26700.
Step 6: UDP-N-acetyl-3-(1-carboxyvinyl)-D-glucosamine <=> UDP-N-acetylmuramate. UDP-N-acetylmuramate + NAD+ <=> UDP-N-acetyl-3-(1-carboxyvinyl)-D-glucosamine + NADH + H+ (R03191, EC 1.3.1.98). Catalysed by UDP-N-acetylmuramate dehydrogenase: QRN89_20575. Alternatively: UDP-N-acetylmuramate + NADP+ <=> UDP-N-acetyl-3-(1-carboxyvinyl)-D-glucosamine + NADPH + H+ (R03192, EC 1.3.1.98). Catalysed by UDP-N-acetylmuramate dehydrogenase: QRN89_20575.

[Reaction sequence 18]
Step 1: L-Aspartate <=> Iminoaspartate. L-Aspartate + Oxygen <=> Iminoaspartate + Hydrogen peroxide (R00481, EC 1.4.3.16). Catalysed by L-aspartate oxidase: QRN89_19625.
Step 2: Iminoaspartate <=> Quinolinate. Quinolinate + 2 H2O + Orthophosphate <=> Iminoaspartate + Glycerone phosphate (R04292, EC 2.5.1.72). Catalysed by quinolinate synthase: nadA (QRN89_09040).
Step 3: Quinolinate <=> Nicotinate D-ribonucleotide. Nicotinate D-ribonucleotide + Diphosphate + CO2 <=> Quinolinate + 5-Phospho-alpha-D-ribose 1-diphosphate (R03348, EC 2.4.2.19). Catalysed by nicotinate-nucleotide pyrophosphorylase (carboxylating): nadC (QRN89_19630).
Step 4: Nicotinate D-ribonucleotide <=> Deamino-NAD+. ATP + Nicotinate D-ribonucleotide <=> Diphosphate + Deamino-NAD+ (R03005, EC 2.7.7.1, 2.7.7.18). Catalysed by nicotinate-nucleotide adenylyltransferase: nadD (QRN89_11545); HTH-type transcriptional regulator, transcriptional repressor of NAD biosynthesis genes: QRN89_07075.
Step 5: Deamino-NAD+ <=> NAD+. ATP + Deamino-NAD+ + Ammonia <=> AMP + Diphosphate + NAD+ (R00189, EC 6.3.1.5). Catalysed by NAD+ synthase: nadE (QRN89_20510). Alternatively: ATP + Deamino-NAD+ + L-Glutamine + H2O <=> AMP + Diphosphate + NAD+ + L-Glutamate (R00257, EC 6.3.5.1). Catalysed by NAD+ synthase (glutamine-hydrolysing): QRN89_09490.

[Reaction sequence 19]
Step 1: L-Aspartate <=> 4-Phospho-L-aspartate. Reaction R00480 (QRN89_18955), as in step 1 of reaction sequence 10.
Step 2: 4-Phospho-L-aspartate <=> L-Aspartate 4-semialdehyde. Reaction R02291 (QRN89_11880, QRN89_18960), as in step 2 of reaction sequence 10.
Step 3: L-Aspartate 4-semialdehyde <=> L-Homoserine. L-Homoserine + NAD+ <=> L-Aspartate 4-semialdehyde + NADH + H+ (R01773, EC 1.1.1.3). Catalysed by homoserine dehydrogenase: QRN89_23820. Alternatively: L-Homoserine + NADP+ <=> L-Aspartate 4-semialdehyde + NADPH + H+ (R01775, EC 1.1.1.3). Catalysed by homoserine dehydrogenase: QRN89_23820.
Step 4: L-Homoserine <=> O-Phospho-L-homoserine. ATP + L-Homoserine <=> ADP + O-Phospho-L-homoserine (R01771, EC 2.7.1.39). Catalysed by homoserine kinase: thrB (QRN89_23830).
Step 5: O-Phospho-L-homoserine <=> L-Threonine. O-Phospho-L-homoserine + H2O <=> L-Threonine + Orthophosphate (R01466, EC 4.2.3.1). Catalysed by threonine synthase: thrC (QRN89_15880), QRN89_22390, thrC (QRN89_23825).

[Reaction sequence 20 (genes listed for only part of it)]
Step 1: Geranylgeranyl diphosphate <=> Prephytoene diphosphate. 2 Geranylgeranyl diphosphate <=> Diphosphate + Prephytoene diphosphate (R02065, EC 2.5.1.32). Catalysed by 15-cis-phytoene synthase: QRN89_27680, hpnD (QRN89_31160).
Step 2: Prephytoene diphosphate <=> 15-cis-Phytoene. Prephytoene diphosphate <=> Diphosphate + 15-cis-Phytoene (R04218, EC 2.5.1.32). Catalysed by 15-cis-phytoene synthase: QRN89_27680, hpnD.
Step 3: 15-cis-Phytoene <=> 15,9'-dicis-Phytofluene. Reaction R09653. No gene is listed for this step.
Step 4: 15,9'-dicis-Phytofluene <=> 9,15,9'-tricis-zeta-Carotene. Reaction R09654. No gene is listed for this step.
Step 5: 9,15,9'-tricis-zeta-Carotene <=> 9,9'-dicis-zeta-Carotene. Reaction R09655. No gene is listed for this step.
Step 6: 9,9'-dicis-zeta-Carotene <=> 7,9,9'-tricis-Neurosporene. Reaction R09656. No gene is listed for this step.
Step 7: 7,9,9'-tricis-Neurosporene <=> 7,9,7',9'-tetracis-Lycopene. Reaction R09658. No gene is listed for this step.
Step 8: 7,9,7',9'-tetracis-Lycopene <=> Lycopene. Reaction R07512. No gene is listed for this step.
Step 9: From the product of step 2: 15-cis-Phytoene <=> all-trans-Phytofluene. 15-cis-Phytoene + Acceptor <=> all-trans-Phytofluene + Reduced acceptor (R09692, EC 1.3.99.28, 1.3.99.29, 1.3.99.31). Catalysed by phytoene desaturase: QRN89_27675.
Step 10: all-trans-Phytofluene <=> all-trans-zeta-Carotene. all-trans-Phytofluene + Acceptor <=> all-trans-zeta-Carotene + Reduced acceptor (R04787, EC 1.3.99.28, 1.3.99.29, 1.3.99.31). Catalysed by phytoene desaturase: QRN89_27675.
Step 11: all-trans-zeta-Carotene <=> all-trans-Neurosporene. all-trans-zeta-Carotene + Reduced acceptor + Oxygen <=> all-trans-Neurosporene + 2 H2O + Acceptor (R04798, EC 1.3.99.26, 1.3.99.28, 1.3.99.31). Catalysed by phytoene desaturase: QRN89_27675.
Step 12: all-trans-Neurosporene <=> Lycopene. all-trans-Neurosporene + Reduced acceptor + Oxygen <=> Lycopene + Acceptor + 2 H2O (R04800, EC 1.3.99.26, 1.3.99.31). Catalysed by phytoene desaturase: QRN89_27675.

[Reaction sequence 21]
Step 1: Xanthine <=> Urate. Xanthine + NAD+ + H2O <=> Urate + NADH + H+ (R02103, EC 1.17.1.4). Catalysed by xanthine dehydrogenase YagR molybdenum-binding subunit: QRN89_30205, QRN89_32240; xanthine dehydrogenase YagS FAD-binding subunit: QRN89_30210, QRN89_32245; xanthine dehydrogenase YagT iron-sulfur-binding subunit: QRN89_30215, QRN89_32250.
Step 2: Urate <=> 5-Hydroxyisourate. Urate + Oxygen + H2O <=> 5-Hydroxyisourate + Hydrogen peroxide (R02106, EC 1.7.3.3). Catalysed by urate oxidase: pucL (QRN89_28120).
Step 3: 5-Hydroxyisourate <=> 5-Hydroxy-2-oxo-4-ureido-2,5-dihydro-1H-imidazole-5-carboxylate. 5-Hydroxyisourate + H2O <=> 5-Hydroxy-2-oxo-4-ureido-2,5-dihydro-1H-imidazole-5-carboxylate (R06601, EC 3.5.2.17). Catalysed by 5-hydroxyisourate hydrolase: uraH (QRN89_28115).
Step 4: 5-Hydroxy-2-oxo-4-ureido-2,5-dihydro-1H-imidazole-5-carboxylate <=> (S)-Allantoin. 5-Hydroxy-2-oxo-4-ureido-2,5-dihydro-1H-imidazole-5-carboxylate <=> (S)-Allantoin + CO2 (R06604, EC 4.1.1.97). Catalysed by 2-oxo-4-hydroxy-4-carboxy-5-ureidoimidazoline decarboxylase: QRN89_21460, uraD (QRN89_28110).
Step 5: (S)-Allantoin <=> Allantoate. (S)-Allantoin + H2O <=> Allantoate (R02425, EC 3.5.2.5). Catalysed by allantoinase: allB (QRN89_28295).
Step 6: Allantoate <=> Urea. Allantoate + H2O <=> (S)-Ureidoglycolate + Urea (R02422, EC 3.5.3.4). Catalysed by allantoicase: alc (QRN89_28300).

[Reaction sequence 22]
Step 1: UDP <=> dUDP. Reaction R02018 (QRN89_23055, QRN89_25940, QRN89_23050), as in step 7 of reaction sequence 15.
Step 2: dUDP <=> dUTP. Reaction R02331 (ndk), as in step 8 of reaction sequence 15.
Step 3: dUTP <=> dUMP. dUTP + H2O <=> dUMP + Diphosphate (R02100, EC 3.6.1.23). Catalysed by dUTP diphosphatase: dut (QRN89_26210).
Step 4: dUMP <=> dTMP. 5,10-Methylenetetrahydrofolate + dUMP + NADPH + H+ <=> Tetrahydrofolate + dTMP + NADP+ (R06613, EC 2.1.1.148). Catalysed by thymidylate synthase (FAD): thyX (QRN89_25650).
Step 5: dTMP <=> dTDP. ATP + dTMP <=> ADP + dTDP (R02094, EC 2.7.4.9). Catalysed by dTMP kinase: QRN89_09990, tmk (QRN89_19225), QRN89_29190.
Step 6: dTDP <=> dTTP. ATP + dTDP <=> ADP + dTTP (R02093, EC 2.7.4.6). Catalysed by nucleoside-diphosphate kinase: ndk.

[Reaction sequence 23 (genes listed for only part of it)]
Step 1: AMP <=> IMP. Reaction R00181. No gene is listed for this step.
Step 2: IMP <=> Inosine. IMP + H2O <=> Inosine + Orthophosphate (R01126, EC 3.1.3.5). Catalysed by 5'-nucleotidase: QRN89_16400; 5'-nucleotidase: QRN89_12810.
Step 3: From the substrate of step 1: AMP <=> Adenosine. AMP + H2O <=> Adenosine + Orthophosphate (R00183, EC 3.1.3.5). Catalysed by 5'-nucleotidase: QRN89_16400; 5'-nucleotidase: QRN89_12810.
Step 4: Adenosine <=> Inosine. Adenosine + H2O <=> Inosine + Ammonia (R01560, EC 3.5.4.4). Catalysed by adenosine deaminase: QRN89_20580, QRN89_21660, QRN89_28805; purine-nucleoside/S-methyl-5'-thioadenosine phosphorylase / adenosine deaminase: pgeF (QRN89_08635).
Step 5: Inosine <=> Hypoxanthine. Inosine + Orthophosphate <=> Hypoxanthine + alpha-D-Ribose 1-phosphate (R01863, EC 2.4.2.1). Catalysed by purine-nucleoside phosphorylase: QRN89_21740; purine-nucleoside/S-methyl-5'-thioadenosine phosphorylase / adenosine deaminase: pgeF.
Step 6: Hypoxanthine <=> Xanthine. Hypoxanthine + NAD+ + H2O <=> Xanthine + NADH + H+ (R01768, EC 1.17.1.4). Catalysed by xanthine dehydrogenase YagR molybdenum-binding subunit: QRN89_30205, QRN89_32240; xanthine dehydrogenase YagS FAD-binding subunit: QRN89_30210, QRN89_32245; xanthine dehydrogenase YagT iron-sulfur-binding subunit: QRN89_30215, QRN89_32250.
Step 7: Xanthine <=> Urate. Reaction R02103 (QRN89_30205, QRN89_32240, QRN89_30210, QRN89_32245, QRN89_30215, QRN89_32250), as in step 1 of reaction sequence 21.

[Reaction sequence 24]
Step 1: Chorismate <=> 3-[(1-Carboxyvinyl)oxy]benzoate. Chorismate <=> 3-[(1-Carboxyvinyl)oxy]benzoate + H2O (R10666, EC 4.2.1.151). Catalysed by chorismate dehydratase: QRN89_20195.
Step 2: 3-[(1-Carboxyvinyl)oxy]benzoate <=> 6-Amino-6-deoxyfutalosine. S-Adenosyl-L-methionine + 3-[(1-Carboxyvinyl)oxy]benzoate + H2O <=> 6-Amino-6-deoxyfutalosine + L-Methionine + HCO3- (R10667, EC 2.5.1.120). Catalysed by aminodeoxyfutalosine synthase: mqnE (QRN89_20135).
Step 3: 6-Amino-6-deoxyfutalosine <=> Futalosine. 6-Amino-6-deoxyfutalosine + H2O <=> Futalosine + Ammonia (R10695, EC 3.5.4.40). Catalysed by aminodeoxyfutalosine deaminase: QRN89_25320.
Step 4: Futalosine <=> Dehypoxanthine futalosine. Futalosine + H2O <=> Dehypoxanthine futalosine + Hypoxanthine (R08587, EC 3.2.2.26). Catalysed by futalosine hydrolase: QRN89_15680.
Step 5: Dehypoxanthine futalosine <=> Cyclic dehypoxanthine futalosine. Dehypoxanthine futalosine + S-Adenosyl-L-methionine <=> Cyclic dehypoxanthine futalosine + 5'-Deoxyadenosine + L-Methionine (R08588, EC 1.21.98.1). Catalysed by cyclic dehypoxanthinyl futalosine synthase: mqnC (QRN89_20210).
Step 6: Cyclic dehypoxanthine futalosine <=> 1,4-Dihydroxy-6-naphthoate. Cyclic dehypoxanthine futalosine <=> 1,4-Dihydroxy-6-naphthoate + Glycerone (R08589, EC 4.1.99.29). Catalysed by 5,8-dihydroxy-2-naphthoate synthase: QRN89_15685.

[Reaction sequence 25]
Step 1: Ammonia <=> L-Glutamine. ATP + L-Glutamate + Ammonia <=> ADP + Orthophosphate + L-Glutamine (R00253, EC 6.3.1.2). Catalysed by glutamine synthetase: QRN89_05380, QRN89_06175, glnA (QRN89_09230), glnII (QRN89_09300), QRN89_09445.
Step 2: L-Glutamine <=> Carbamoyl phosphate. 2 ATP + L-Glutamine + HCO3- + H2O <=> 2 ADP + Orthophosphate + L-Glutamate + Carbamoyl phosphate (R00575, EC 6.3.5.5). Catalysed by carbamoyl-phosphate synthase large subunit: carB (QRN89_05460); carbamoyl-phosphate synthase small subunit: carA (QRN89_05465).
Step 3: Carbamoyl phosphate <=> L-Citrulline. Carbamoyl phosphate + L-Ornithine <=> Orthophosphate + L-Citrulline (R01398, EC 2.1.3.3). Catalysed by ornithine carbamoyltransferase: argF (QRN89_26270), argF (QRN89_26575).
Step 4: L-Citrulline <=> N-(L-Arginino)succinate. ATP + L-Citrulline + L-Aspartate <=> AMP + Diphosphate + N-(L-Arginino)succinate (R01954, EC 6.3.4.5). Catalysed by argininosuccinate synthase: QRN89_05930.
Step 5: N-(L-Arginino)succinate <=> L-Arginine. N-(L-Arginino)succinate <=> Fumarate + L-Arginine (R01086, EC 4.3.2.1). Catalysed by argininosuccinate lyase: argH (QRN89_05925).
Step 6: L-Arginine <=> CO2 + Ammonia. L-Arginine + 2 H2O <=> L-Ornithine + CO2 + 2 Ammonia (R13308, EC 3.5.3.27). Catalysed by arginine dihydrolase: QRN89_09600.

[Reaction sequence 26]
Step 1: L-Glutamate <=> N-Acetyl-L-glutamate. Acetyl-CoA + L-Glutamate <=> CoA + N-Acetyl-L-glutamate (R00259, EC 2.3.1.1). Catalysed by amino-acid N-acetyltransferase: QRN89_19655; glutamate N-acetyltransferase / amino-acid N-acetyltransferase: argJ (QRN89_05975); N-acetylglutamate synthase: QRN89_22575.
Step 2: N-Acetyl-L-glutamate <=> N-Acetyl-L-glutamate 5-phosphate. ATP + N-Acetyl-L-glutamate <=> ADP + N-Acetyl-L-glutamate 5-phosphate (R02649, EC 2.7.2.8). Catalysed by acetylglutamate kinase: argB (QRN89_05970).
Step 3: N-Acetyl-L-glutamate 5-phosphate <=> N-Acetyl-L-glutamate 5-semialdehyde. N-Acetyl-L-glutamate 5-semialdehyde + Orthophosphate + NADP+ <=> N-Acetyl-L-glutamate 5-phosphate + NADPH + H+ (R03443, EC 1.2.1.38). Catalysed by N-acetyl-gamma-glutamyl-phosphate reductase: argC (QRN89_05980).

Name of this pathway: Metabolic pathways - Streptomyces chengbuensis
KEGG pathway sche01100
